Cysteine and methionine metabolism in Corynebacterium pseudotuberculosis 1/06-A
Subsystem of Path2Models BMID000000142737, a genome-scale metabolic model of Corynebacterium pseudotuberculosis 1/06-A. It holds 13 reactions and 15 genes.
The model assigns no subsystems; reactions are grouped by the KEGG pathway of their KEGG reaction, so a group may be only a fragment of its pathway. Arrows are two-way because the pipeline did not curate directions.

1. L-serine hydro-lyase (adding homocysteine; L-cystathionine-forming), EC 4.2.1.22
   H2O + L-cystathionine dizwitterion <-> homocysteine zwitterion + L-serine  (intracellular)
   Genes: Cp106_0603
   KEGG R01290

2. S-Adenosyl-L-homocysteine hydrolase, EC 3.3.1.1
   S-adenosyl-L-homocysteine + H2O <-> homocysteine zwitterion + adenosine  (intracellular)
   Genes: Cp106_0503
   KEGG R00192

3. acetyl-CoA:L-serine O-acetyltransferase, EC 2.3.1.30
   CoA + O-acetyl-L-serine zwitterion <-> acetyl-CoA(4-) + L-serine  (intracellular)
   Genes: Cp106_1656
   KEGG R00586

4. Acetyl-CoA:L-homoserine O-acetyltransferase, EC 2.3.1.31
   CoA + O-acetyl-L-homoserine zwitterion <-> acetyl-CoA(4-) + L-homoserine zwitterion  (intracellular)
   Genes: Cp106_0439
   KEGG R01776

5. L-Homoserine:NAD+ oxidoreductase, EC 1.1.1.3
   H(+) + NADH(2-) + L-aspartate 4-semialdehyde <-> L-homoserine zwitterion + NAD(+)  (intracellular)
   Genes: Cp106_0816
   KEGG R01773

6. L-homoserine:NADP+ oxidoreductase, EC 1.1.1.3
   H(+) + L-aspartate 4-semialdehyde + NADPH <-> L-homoserine zwitterion + NADP(+)  (intracellular)
   Genes: Cp106_0816
   KEGG R01775

7. L-Aspartate-4-semialdehyde:NADP+ oxidoreductase (phosphorylating), EC 1.2.1.11
   H(+) + 4-phosphonato-L-aspartic acid(2-) + NADPH <-> L-aspartate 4-semialdehyde + NADP(+) + phosphate  (intracellular)
   Genes: Cp106_0172
   KEGG R02291

8. 3-Mercaptolactate:NAD+ oxidoreductase, EC 1.1.1.27
   H(+) + NADH(2-) + 3-mercaptopyruvate <-> NAD(+) + 3-Mercaptolactate  (intracellular)
   Genes: Cp106_0295 or Cp106_1948
   KEGG R03104

9. L-Serine hydro-lyase, EC 4.3.1.17
   2-aminoacrylic acid + H2O <-> L-serine  (intracellular)
   Genes: Cp106_0357 or Cp106_1140
   KEGG R00590

10. ATP:L-aspartate 4-phosphotransferase, EC 2.7.2.4
   ATP + L-aspartate(1-) <-> 4-phosphonato-L-aspartic acid(2-) + ADP  (intracellular)
   Genes: Cp106_0170
   KEGG R00480

11. ATP:L-methionine S-adenosyltransferase, EC 2.5.1.6
   H2O + ATP + L-methionine zwitterion <-> diphosphate(3-) + S-adenosyl-L-methionine + phosphate  (intracellular)
   Genes: Cp106_1104
   KEGG R00177

12. O3-acetyl-L-serine:hydrogen-sulfide 2-amino-2-carboxyethyltransferase, EC 2.5.1.47, 2.5.1.49, 2.5.1.65, 4.2.99.8
   acetate + L-cysteine zwitterion <-> O-acetyl-L-serine zwitterion + hydrogen sulfide  (intracellular)
   Genes: Cp106_1655
   KEGG R00897

13. 3-Mercaptopyruvate:cyanide sulfurtransferase, EC 2.8.1.2
   pyruvate + trioxidosulfanidosulfate(1-) <-> 3-mercaptopyruvate + HSO(3)(-)  (intracellular)
   Genes: Cp106_0468 or Cp106_1825
   KEGG R03105